# Cardiolipin Biosynthesis CL(i-14:0/a-17:0/a-13:0/i-21:0) (SMP0061497, PW062449)

Organism: Homo sapiens
Category: Disease

## Summary
Cardiolipin (CL) is an important component of the inner mitochondrial membrane where it constitutes about 20% of the total lipid composition. It is essential for the optimal function of numerous enzymes that are involved in mitochondrial energy metabolism. (Wikipedia) Cardiolipin biosynthesis occurs mainly in the mitochondria, but there also exists an alternative synthesis route for CDP-diacylglycerol that takes place in the endoplasmic reticulum. This second route may supplement this pathway. All membrane-localized enzymes are coloured dark green in the image. First, dihydroxyacetone phosphate (or glycerone phosphate) from glycolysis is used by the cytosolic enzyme glycerol-3-phosphate dehydrogenase [NAD(+)] to synthesize sn-glycerol 3-phosphate. Second, the mitochondrial outer membrane enzyme glycerol-3-phosphate acyltransferase esterifies an acyl-group to the sn-1 position of sn-glycerol 3-phosphate to form 1-acyl-sn-glycerol 3-phosphate (lysophosphatidic acid or LPA). Third, the enzyme 1-acyl-sn-glycerol-3-phosphate acyltransferase converts LPA into phosphatidic acid (PA or 1,2-diacyl-sn-glycerol 3-phosphate) by esterifying an acyl-group to the sn-2 position of the glycerol backbone. PA is then transferred to the inner mitochondrial membrane to continue cardiolipin synthesis. Fourth, magnesium-dependent phosphatidate cytidylyltransferase catalyzes the conversion of PA into CDP-diacylglycerol. Fifth, CDP-diacylglycerol--glycerol-3-phosphate 3-phosphatidyltransferase synthesizes phosphatidylglycerophosphate (PGP). Sixth, phosphatidylglycerophosphatase and protein-tyrosine phosphatase dephosphorylates PGP to form phosphatidylglycerol (PG). Last, cardiolipin synthase catalyzes the synthesis of cardiolipin by transferring a phosphatidyl group from a second CDP-diacylglycerol to PG. It requires a divalent metal cation cofactor. Newly synthesized cardiolipins undergo remodeling, a process carried out by the enzyme tafazzin. A mutated tafazzin gene disrupts this post-synthetic remodeling and causes Barth syndrome (BTHS), an X-linked human disease (PMID: 16973164). BTHS patients seem to lack acyl specificity and consequently, many potential cardiolipin species can exist (PMID: 16226238).

## Reactions
1. NADH + Dihydroxyacetone phosphate + Hydrogen Ion => NAD + Glycerol 3-phosphate; enzyme: Glycerol-3-phosphate dehydrogenase [NAD(+)], cytoplasmic (GPD1)
2. Isotetradecanoyl-CoA + Glycerol 3-phosphate => Coenzyme A + LPA(i-14:0/0:0); enzyme: Glycerol-3-phosphate acyltransferase 1, mitochondrial (GPAM)
3. LPA(i-14:0/0:0) + Anteisoheptadecanoyl-CoA => Coenzyme A + PA(i-14:0/a-17:0); enzyme: 1-acyl-sn-glycerol-3-phosphate acyltransferase epsilon (AGPAT5)
4. PA(i-14:0/a-17:0) + Cytidine triphosphate => CDP-DG(i-14:0/a-17:0) + Pyrophosphate; enzyme: Phosphatidate cytidylyltransferase 2 (CDS2); EC 2.7.7.41
5. CDP-DG(i-14:0/a-17:0) + Glycerol 3-phosphate => Cytidine monophosphate + PGP(i-14:0/a-17:0); enzyme: CDP-diacylglycerol--glycerol-3-phosphate 3-phosphatidyltransferase, mitochondrial (PGS1); EC 2.7.8.5
6. Water + PGP(i-14:0/a-17:0) => PG(i-14:0/a-17:0) + Phosphate; enzyme: Phosphatidylglycerophosphatase and protein-tyrosine phosphatase 1 (PTPMT1)
7. PG(i-14:0/a-17:0) + CDP-DG(a-13:0/i-21:0) => Cytidine monophosphate + CL(i-14:0/a-17:0/a-13:0/i-21:0); enzyme: Cardiolipin synthase (CRLS1)

## Linked pathways
Glycolysis via Dihydroxyacetone phosphate

## Proteins
Phosphatidate cytidylyltransferase 2 (CDS2, O95674); Cardiolipin synthase (CRLS1, Q9UJA2); CDP-diacylglycerol--glycerol-3-phosphate 3-phosphatidyltransferase, mitochondrial (PGS1, Q32NB8); Glycerol-3-phosphate acyltransferase 1, mitochondrial (GPAM, Q9HCL2); Glycerol-3-phosphate dehydrogenase [NAD(+)], cytoplasmic (GPD1, P21695); Phosphatidylglycerophosphatase and protein-tyrosine phosphatase 1 (PTPMT1, Q8WUK0); 1-acyl-sn-glycerol-3-phosphate acyltransferase epsilon (AGPAT5, Q9NUQ2)

## Metabolites
Anteisoheptadecanoyl-CoA; CDP-DG(a-13:0/i-21:0); CDP-DG(i-14:0/a-17:0); CL(i-14:0/a-17:0/a-13:0/i-21:0); Coenzyme A; Cytidine monophosphate; Cytidine triphosphate; Dihydroxyacetone phosphate; Glycerol 3-phosphate; Hydrogen Ion; Isotetradecanoyl-CoA; LPA(i-14:0/0:0); NAD; NADH; PA(i-14:0/a-17:0); PG(i-14:0/a-17:0); PGP(i-14:0/a-17:0); Phosphate; Pyrophosphate; Water

## References
PMID 16678169, PMID 21173190, PMID 22409430, PMID 18238778, PMID 16460752, PMID 24549054, PMID 7772607, PMID 14702039, PMID 17974005